A KEGG organism pathway
Organism: Chlamydia pecorum P787 (Prokaryotes > Bacteria > Chlamydiota > Chlamydia)
Derived from the reference map by orthology, which does not show that the pathway is active here.

## Genes
- CPE3_0866: type III secretion system protein [K02409]
- CPE3_0867: type III secretion system protein [K02411]
- CPE3_0868: type III secretion system ATPase [K02412; EC 7.4.2.8]
- CPE3_0040: type III secretion system protein [K02417]
- CPE3_0413: type III secretion system protein [K02400]
- sigA (CPE3_0958): RNA polymerase sigma factor, sigma-70 family [K03086]
- rpoN (CPE3_0948): RNA polymerase factor sigma-54 [K03092]
- CPE3_0414: RNA polymerase sigma factor [K02405]

Name of this pathway: Flagellar assembly - Chlamydia pecorum P787
KEGG pathway cpec02040
Class: Cellular Processes > Cell motility
